polyphosphate metabolism in an organism or community that the file does not name
Subsystem of Oscillatoria-nigro-viridis (paromita98/RECONSTRUCTION-OF-GENOME-SCALE-METABOLIC-MODEL), a genome-scale metabolic model of an organism or community that the file does not name. It holds 3 reactions and 1 gene.

1. polyphosphate kinase, EC 2.7.4.1
   PPi + ATP <=> ADP + Triphosphate  (cytosol)
   Genes: NC_019729_1_3255480_3257525

2. Guanosine 3'-diphosphate 5'-triphosphate 5'-phosphohydrolase, EC 3.6.1.40
   H2O + Guanosine 5'-triphosphate,3'-diphosphate => Phosphate + H+ + Guanosine 3',5'-bis(diphosphate)  (cytosol)
   KEGG R03409; MetaNetX MNXR100099

3. polyphosphate kinase, EC 2.7.4.1
   Phosphate + ATP => PPi + ADP  (cytosol)
   Genes: NC_019729_1_3255480_3257525